Pathway: Metabolic pathways - Hydrogenophaga pseudoflava (part 8 of 9)
KEGG pathway hpse01100
Organism: Hydrogenophaga pseudoflava (Prokaryotes > Bacteria > Betaproteobacteria > Hydrogenophaga)
Genes are placed on KEGG's reference pathway by orthology. The organism may not use every step.

Further reactions:
Menaquinone <=> Menaquinol. Menaquinone + H+ + NADH <=> Menaquinol + NAD+ (R02964, EC 1.6.5.2). Catalysed by NAD(P)H dehydrogenase (quinone): pnpB (HPF_16335); NAD(P)H dehydrogenase (quinone): qorB (HPF_15985).
3,4-Dihydroxybenzoate <=> 4-Carboxy-2-hydroxymuconate semialdehyde. 3,4-Dihydroxybenzoate + Oxygen <=> 4-Carboxy-2-hydroxymuconate semialdehyde (R01632, EC 1.13.11.8). Catalysed by protocatechuate 4,5-dioxygenase, alpha chain: ligA1 (HPF_08080), ligA2 (HPF_08185); protocatechuate 4,5-dioxygenase, beta chain: ligB1 (HPF_08085), ligB2 (HPF_08190).
4-Hydroxybenzoate <=> 3,4-Dihydroxybenzoate. 4-Hydroxybenzoate + Oxygen + NADPH + H+ <=> 3,4-Dihydroxybenzoate + NADP+ + H2O (R01298, EC 1.14.13.2). Catalysed by p-hydroxybenzoate 3-monooxygenase: pobA (HPF_10885).
2-Polyprenyl-6-methoxy-1,4-benzoquinone <=> 2-Polyprenyl-3-methyl-6-methoxy-1,4-benzoquinone. 2-Polyprenyl-6-methoxy-1,4-benzoquinone + S-Adenosyl-L-methionine <=> 2-Polyprenyl-3-methyl-6-methoxy-1,4-benzoquinone + S-Adenosyl-L-homocysteine (R08774). Catalysed by demethylmenaquinone methyltransferase / 2-methoxy-6-polyprenyl-1,4-benzoquinol methylase: ubiE1, ubiE2.
2-Polyprenyl-3-methyl-6-methoxy-1,4-benzoquinone <=> 2-Polyprenyl-3-methyl-5-hydroxy-6-methoxy-1,4-benzoquinone. 2-Polyprenyl-3-methyl-6-methoxy-1,4-benzoquinone + Reduced acceptor + Oxygen <=> 2-Polyprenyl-3-methyl-5-hydroxy-6-methoxy-1,4-benzoquinone + Acceptor + H2O (R08775, EC 1.14.13.-). Catalysed by 3-demethoxyubiquinol 3-hydroxylase: coq7.
Links Ubiquinol and Ubiquinone. 2 Ubiquinol + Oxygen + 8 H+ <=> 2 Ubiquinone + 2 H2O + 8 H+ (R11335, EC 7.1.1.3). Catalysed by cytochrome o ubiquinol oxidase subunit II: cyoA (HPF_06310); cytochrome o ubiquinol oxidase subunit I: cyoB (HPF_06315).
meso-2,6-Diaminoheptanedioate <=> UDP-N-acetylmuramoyl-L-alanyl-gamma-D-glutamyl-meso-2,6-diaminopimelate. ATP + UDP-N-acetylmuramoyl-L-alanyl-D-glutamate + meso-2,6-Diaminoheptanedioate <=> ADP + Orthophosphate + UDP-N-acetylmuramoyl-L-alanyl-gamma-D-glutamyl-meso-2,6-diaminopimelate (R02788, EC 6.3.2.13). Catalysed by UDP-N-acetylmuramoyl-L-alanyl-D-glutamate--2,6-diaminopimelate ligase: murE (HPF_04015).
UDP-N-acetylmuramoyl-L-alanyl-gamma-D-glutamyl-meso-2,6-diaminopimelate <=> UDP-N-acetylmuramoyl-L-alanyl-D-glutamyl-6-carboxy-L-lysyl-D-alanyl-D-alanine. ATP + UDP-N-acetylmuramoyl-L-alanyl-gamma-D-glutamyl-meso-2,6-diaminopimelate + D-Alanyl-D-alanine <=> ADP + Orthophosphate + UDP-N-acetylmuramoyl-L-alanyl-D-glutamyl-6-carboxy-L-lysyl-D-alanyl-D-alanine (R04617, EC 6.3.2.10). Catalysed by UDP-N-acetylmuramoyl-tripeptide--D-alanyl-D-alanine ligase: murF (HPF_04020).
UDP-N-acetylmuramoyl-L-alanyl-D-glutamyl-6-carboxy-L-lysyl-D-alanyl-D-alanine <=> Undecaprenyl-diphospho-N-acetylmuramoyl-L-alanyl-D-glutamyl-meso-2,6-diaminopimeloyl-D-alanyl-D-alanine. UDP-N-acetylmuramoyl-L-alanyl-D-glutamyl-6-carboxy-L-lysyl-D-alanyl-D-alanine + di-trans,poly-cis-Undecaprenyl phosphate <=> UMP + Undecaprenyl-diphospho-N-acetylmuramoyl-L-alanyl-D-glutamyl-meso-2,6-diaminopimeloyl-D-alanyl-D-alanine (R05630, EC 2.7.8.13). Catalysed by phospho-N-acetylmuramoyl-pentapeptide-transferase: mraY (HPF_04025).
Undecaprenyl-diphospho-N-acetylmuramoyl-L-alanyl-D-glutamyl-meso-2,6-diaminopimeloyl-D-alanyl-D-alanine <=> Undecaprenyl-diphospho-N-acetylmuramoyl-(N-acetylglucosamine)-L-alanyl-D-glutamyl-meso-2,6-diaminopimeloyl-D-alanyl-D-alanine. Undecaprenyl-diphospho-N-acetylmuramoyl-L-alanyl-D-glutamyl-meso-2,6-diaminopimeloyl-D-alanyl-D-alanine + UDP-N-acetyl-alpha-D-glucosamine <=> Undecaprenyl-diphospho-N-acetylmuramoyl-(N-acetylglucosamine)-L-alanyl-D-glutamyl-meso-2,6-diaminopimeloyl-D-alanyl-D-alanine + UDP (R05032, EC 2.4.1.227). Catalysed by UDP-N-acetylglucosamine--N-acetylmuramyl-(pentapeptide) pyrophosphoryl-undecaprenol N-acetylglucosamine transferase: murG (HPF_04040).
Sucrose <=> D-Glucose + D-Fructose. Sucrose + H2O <=> D-Fructose + D-Glucose (R00801, EC 3.2.1.20). Catalysed by alpha-glucosidase: malL (HPF_02265).
Cellobiose <=> D-Glucose. Cellobiose + H2O <=> 2 D-Glucose (R00306, EC 3.2.1.21). Catalysed by beta-glucosidase: bglB.
Cellodextrin <=> Cellobiose. Cellodextrin + (n-2) H2O <=> (n-2) D-Glucose + Cellobiose (R02887, EC 3.2.1.21). Catalysed by beta-glucosidase: bglB.
beta-D-Glucoside <=> D-Glucose. beta-D-Glucoside + H2O <=> D-Glucose + ROH (R03527, EC 3.2.1.21). Catalysed by beta-glucosidase: bglB.
D-Glucuronolactone <=> D-Glucarate. D-Glucuronolactone + NAD+ + 2 H2O <=> D-Glucarate + NADH + H+ (R02957, EC 1.2.1.3). Catalysed by aldehyde dehydrogenase (NAD+): alkH.
D-Glucarate <=> 5-Dehydro-4-deoxy-D-glucarate. D-Glucarate <=> 5-Dehydro-4-deoxy-D-glucarate + H2O (R02752, EC 4.2.1.40). Catalysed by glucarate dehydratase: gudD1 (HPF_05145), gudD2 (HPF_05165).
5-Dehydro-4-deoxy-D-glucarate <=> 2,5-Dioxopentanoate. 5-Dehydro-4-deoxy-D-glucarate <=> 2,5-Dioxopentanoate + H2O + CO2 (R02279, EC 4.2.1.41). Catalysed by 5-dehydro-4-deoxyglucarate dehydratase: HPF_05160.
2,5-Dioxopentanoate <=> 2-Oxoglutarate. 2,5-Dioxopentanoate + NAD+ + H2O <=> 2-Oxoglutarate + NADH + H+ (R11768, EC 1.2.1.-). Catalysed by alpha-ketoglutaric semialdehyde dehydrogenase: aldHT (HPF_09065).
D-Glucarate <=> 2-Dehydro-3-deoxy-D-glucarate. D-Glucarate <=> 2-Dehydro-3-deoxy-D-glucarate + H2O (R08056, EC 4.2.1.40). Catalysed by glucarate dehydratase: gudD1, gudD2.
2-Dehydro-3-deoxy-L-arabinonate <=> 2,5-Dioxopentanoate. 2-Dehydro-3-deoxy-L-arabinonate <=> 2,5-Dioxopentanoate + H2O (R02278, EC 4.2.1.43). Catalysed by 2-keto-3-deoxy-L-arabinonate dehydratase: araD (HPF_09020).
L-Arabinonate <=> 2-Dehydro-3-deoxy-L-arabinonate. L-Arabinonate <=> 2-Dehydro-3-deoxy-L-arabinonate + H2O (R02522, EC 4.2.1.25). Catalysed by L-arabonate dehydrase: araC (HPF_09025).
O-Succinyl-L-homoserine <=> L-Homocysteine. O-Succinyl-L-homoserine + Hydrogen sulfide <=> L-Homocysteine + Succinate (R01288, EC 2.5.1.-). Catalysed by O-succinylhomoserine sulfhydrylase: metZ (HPF_18220).
cis-1,2-Dihydroxy-4-methylcyclohexa-3,5-diene-1-carboxylate <=> 4-Methylcatechol. cis-1,2-Dihydroxy-4-methylcyclohexa-3,5-diene-1-carboxylate + NADP+ <=> 4-Methylcatechol + CO2 + NADPH + H+ (R05293, EC 1.3.1.67). Catalysed by dihydroxycyclohexadiene carboxylate dehydrogenase: lvr.
Indole-3-acetaldehyde <=> Indole-3-acetate. Indole-3-acetaldehyde + NAD+ + H2O <=> Indole-3-acetate + NADH + H+ (R02678, EC 1.2.1.3). Catalysed by aldehyde dehydrogenase (NAD+): alkH.
4-Hydroxybenzoyl-CoA <=> 4-Hydroxybenzoate. 4-Hydroxybenzoyl-CoA + H2O <=> 4-Hydroxybenzoate + CoA (R01301, EC 3.1.2.23). Catalysed by 4-hydroxybenzoyl-CoA thioesterase: HPF_07955.
Phenylacetyl-CoA <=> Phenylacetic acid. Phenylacetyl-CoA + H2O <=> Phenylacetic acid + CoA (R09840, EC 3.1.2.-). Catalysed by acyl-CoA thioesterase: paaI (HPF_04295).
3-Oxoadipyl-CoA <=> 3-Oxoadipate. Succinyl-CoA + 3-Oxoadipate <=> Succinate + 3-Oxoadipyl-CoA (R02990, EC 2.8.3.6). Catalysed by 3-oxoadipate CoA-transferase, alpha subunit: pcaI (HPF_15635); 3-oxoadipate CoA-transferase, beta subunit: pcaJ (HPF_15630).
L-Formylkynurenine <=> Formylanthranilate. L-Formylkynurenine + H2O <=> Formylanthranilate + L-Alanine (R03936, EC 3.7.1.3). Catalysed by kynureninase: kynU.
Formylanthranilate <=> Anthranilate. Formylanthranilate + H2O <=> Formate + Anthranilate (R00988, EC 3.5.1.9). Catalysed by arylformamidase: kynB3.
Anthranilate <=> L-Kynurenine. L-Kynurenine + H2O <=> Anthranilate + L-Alanine (R00987, EC 3.7.1.3). Catalysed by kynureninase: kynU.
3-Hydroxyanthranilate <=> Cinnavalininate. 2 3-Hydroxyanthranilate + 4 Oxygen <=> Cinnavalininate + 2 Superoxide + 2 Hydrogen peroxide + 2 H+ (R02670, EC 1.11.1.21). Catalysed by catalase-peroxidase: katG.
Nicotinate D-ribonucleotide <=> Nicotinate. Nicotinate D-ribonucleotide + Diphosphate + ADP + Orthophosphate <=> Nicotinate + 5-Phospho-alpha-D-ribose 1-diphosphate + ATP + H2O + H+ (R01724, EC 6.3.4.21). Catalysed by nicotinate phosphoribosyltransferase: pncB2 (HPF_00060).
Nicotinate D-ribonucleotide <=> Nicotinate D-ribonucleoside. Nicotinate D-ribonucleotide + H2O <=> Nicotinate D-ribonucleoside + Orthophosphate (R03346, EC 3.1.3.5). Catalysed by 5'-nucleotidase: HPF_20110; 5'/3'-nucleotidase: surE.
NAD+ <=> NADP+. ATP + NAD+ <=> ADP + NADP+ (R00104, EC 2.7.1.23). Catalysed by NAD+ kinase: ppnK (HPF_06610).
NAD+ <=> NADP+. NADPH + NAD+ + H+ <=> NADP+ + NADH + H+ (R13176, EC 7.1.1.1). Catalysed by proton-translocating NAD(P)+ transhydrogenase subunit alpha: pntA (HPF_21995); proton-translocating NAD(P)+ transhydrogenase subunit beta: pntB (HPF_21990).
dGDP <=> dGTP. dGTP + Pyruvate <=> dGDP + Phosphoenolpyruvate (R01858, EC 2.7.1.40). Catalysed by pyruvate kinase: pykA.
dGDP <=> dGMP. ATP + dGMP <=> ADP + dGDP (R02090, EC 2.7.4.8). Catalysed by guanylate kinase: gmk.
L-Alanine <=> D-Alanine (R00401, EC 5.1.1.1). Catalysed by alanine racemase: dadX (HPF_01190).
2,3-Dihydroxytoluene <=> 2-Hydroxy-6-keto-2,4-heptadienoate. 2,3-Dihydroxytoluene + Oxygen <=> 2-Hydroxy-6-keto-2,4-heptadienoate (R04089, EC 1.13.11.2). Catalysed by catechol 2,3-dioxygenase: xylE.
Formate <=> CO2. Formate + NAD+ <=> H+ + CO2 + NADH (R00519, EC 1.17.1.9). Catalysed by formate dehydrogenase major subunit: fdhF1 (HPF_06780), fdhF2 (HPF_17375); formate dehydrogenase iron-sulfur subunit: fdhB1 (HPF_06785); formate dehydrogenase subunit gamma: fdoI (HPF_06795); formate dehydrogenase beta subunit: nuoF2 (HPF_17380).
4-Guanidinobutanoate <=> 4-Aminobutanoate. 4-Guanidinobutanoate + H2O <=> 4-Aminobutanoate + Urea (R01990, EC 3.5.3.7). Catalysed by guanidinobutyrase: gbh2 (HPF_16425), gbh4 (HPF_16680).
L-Arginine <=> D-Arginine (R00567, EC 5.1.1.10). Catalysed by amino-acid racemase: HPF_10875.
4-Guanidinobutanal <=> 4-Guanidinobutanoate. 4-Guanidinobutanal + NAD+ + H2O <=> 4-Guanidinobutanoate + NADH + H+ (R03177, EC 1.2.1.54). Catalysed by 4-guanidinobutyraldehyde dehydrogenase / NAD-dependent aldehyde dehydrogenase: puuC (HPF_00630).
Indole <=> L-Tryptophan. L-Serine + Indole <=> L-Tryptophan + H2O (R00674, EC 4.2.1.20). Catalysed by tryptophan synthase alpha chain: trpA; tryptophan synthase beta chain: trpB2; tryptophan synthase beta chain: trpB1.
Pyridoxal phosphate <=> Pyridoxamine phosphate. Pyridoxamine phosphate + H2O + Oxygen <=> Pyridoxal phosphate + Ammonia + Hydrogen peroxide (R00277, EC 1.4.3.5). Catalysed by pyridoxamine 5'-phosphate oxidase: pdxH.
D-Gluconic acid <=> D-Glucono-1,5-lactone. D-Glucono-1,5-lactone + H2O <=> D-Gluconic acid (R01519, EC 3.1.1.17). Catalysed by gluconolactonase: HPF_08000.
D-Gluconic acid <=> 6-Phospho-D-gluconate. ATP + D-Gluconic acid <=> ADP + 6-Phospho-D-gluconate (R01737, EC 2.7.1.12). Catalysed by gluconokinase: gntK (HPF_08725).
O-Phospho-L-serine <=> L-Cysteine. O-Phospho-L-serine + Hydrogen sulfide <=> L-Cysteine + Orthophosphate (R07274, EC 2.5.1.47). Catalysed by cysteine synthase: cysK.
Thymine <=> Thymidine. Thymidine + Orthophosphate <=> Thymine + 2-Deoxy-D-ribose 1-phosphate (R01570, EC 2.4.2.2, 2.4.2.4). Catalysed by thymidine phosphorylase: pdp (HPF_14815); purine/pyrimidine-nucleoside phosphorylase: HPF_07290.
dTTP <=> dTMP. dTTP + H2O <=> dTMP + Diphosphate (R11323, EC 3.6.1.-). Catalysed by nucleoside triphosphate pyrophosphatase: yhdE.
Thymidine <=> dTMP. dTMP + H2O <=> Thymidine + Orthophosphate (R01569, EC 3.1.3.5). Catalysed by 5'-nucleotidase: HPF_20110; 5'/3'-nucleotidase: surE.
Toluene <=> o-Cresol. Toluene + Oxygen + NADH + H+ <=> o-Cresol + NAD+ + H2O (R03560, EC 1.14.13.243). Catalysed by phenol/toluene 2-monooxygenase (NADH) P3/A3: tmoA2; phenol/toluene 2-monooxygenase (NADH) P1/A1: mphL; phenol/toluene 2-monooxygenase (NADH) P2/A2: dmpM; phenol/toluene 2-monooxygenase (NADH) P4/A4: tbuD; phenol/toluene 2-monooxygenase (NADH) P5/A5: dmpP; phenol/toluene 2-monooxygenase (NADH) P0/A0: HPF_01930.
o-Cresol <=> 2,3-Dihydroxytoluene. o-Cresol + Oxygen + NADH + H+ <=> 2,3-Dihydroxytoluene + NAD+ + H2O (R03608, EC 1.14.13.243). Catalysed by phenol/toluene 2-monooxygenase (NADH) P3/A3: tmoA2; phenol/toluene 2-monooxygenase (NADH) P1/A1: mphL; phenol/toluene 2-monooxygenase (NADH) P2/A2: dmpM; phenol/toluene 2-monooxygenase (NADH) P4/A4: tbuD; phenol/toluene 2-monooxygenase (NADH) P5/A5: dmpP; phenol/toluene 2-monooxygenase (NADH) P0/A0: HPF_01930.
Toluene <=> 4-Cresol. Toluene + NADH + H+ + Oxygen <=> 4-Cresol + NAD+ + H2O (R05666, EC 1.14.13.236). Catalysed by toluene monooxygenase system protein A: tmoA1; toluene monooxygenase system protein B: tmoB; toluene monooxygenase system ferredoxin subunit: tmoC; toluene monooxygenase system protein D: tmoD; toluene monooxygenase system protein E: tmoE; toluene monooxygenase electron transfer component: tmoF.
7,8-Diaminononanoate <=> 8-Amino-7-(carboxyamino)nonanoate. 7,8-Diaminononanoate + CO2 <=> 8-Amino-7-(carboxyamino)nonanoate (R12933, EC 6.3.3.3). Catalysed by dethiobiotin synthetase: bioD1.
Pimeloyl-CoA <=> 6-Carboxyhex-2-enoyl-CoA. Pimeloyl-CoA + NAD+ <=> 6-Carboxyhex-2-enoyl-CoA + NADH + H+ (R05311, EC 1.3.1.62). Catalysed by pimeloyl-CoA dehydrogenase large subunit: fadE (HPF_19035); pimeloyl-CoA dehydrogenase small subunit: acrC3 (HPF_13265).
3-Hydroxypimeloyl-CoA <=> 3-Oxopimeloyl-CoA. 3-Hydroxypimeloyl-CoA + NAD+ <=> 3-Oxopimeloyl-CoA + NADH + H+ (R05305, EC 1.1.1.35). Catalysed by 3-hydroxyacyl-CoA dehydrogenase / enoyl-CoA hydratase / 3-hydroxybutyryl-CoA epimerase: fadJ1, fadJ2; 3-hydroxyacyl-CoA dehydrogenase: fadN, fadB1, fadB2.
3-Oxopimeloyl-CoA <=> Glutaryl-CoA. 3-Oxopimeloyl-CoA + CoA <=> Glutaryl-CoA + Acetyl-CoA (R05586, EC 2.3.1.16). Catalysed by acetyl-CoA acyltransferase: fadA2, fadA1.
Biotin <=> Biotinyl-5'-AMP. ATP + Biotin <=> Diphosphate + Biotinyl-5'-AMP (R01074, EC 6.3.4.15). Catalysed by BirA family transcriptional regulator, biotin operon repressor / biotin---[acetyl-CoA-carboxylase] ligase: birA2 (HPF_22885).
Biotinyl-5'-AMP <=> Holo-[carboxylase]. Biotinyl-5'-AMP + Apo-[carboxylase] <=> AMP + Holo-[carboxylase] (R05145, EC 6.3.4.15). Catalysed by BirA family transcriptional regulator, biotin operon repressor / biotin---[acetyl-CoA-carboxylase] ligase: birA2.
(S)-Allantoin <=> (R)(-)-Allantoin (R03925, EC 5.1.99.3). Catalysed by allantoin racemase: HPF_03915.
Urea <=> Urea-1-carboxylate. ATP + Urea + HCO3- <=> ADP + Orthophosphate + Urea-1-carboxylate (R00774, EC 6.3.4.6). Catalysed by urea/guanidine carboxylase: cfiB (HPF_00280).
Urea-1-carboxylate <=> CO2. Urea-1-carboxylate + H2O <=> 2 CO2 + 2 Ammonia (R00005, EC 3.5.1.54). Catalysed by allophanate hydrolase: atzF2 (HPF_00275).
Urea <=> HCO3-. Urea + 2 H2O <=> HCO3- + 2 Ammonia (R13420, EC 3.5.1.5). Catalysed by urease subunit alpha: ureC (HPF_05095); urease subunit beta: ureB (HPF_05105); urease subunit gamma: ureA (HPF_05115).
HCO3- <=> CO2. HCO3- + H+ <=> CO2 + H2O (R10092, EC 4.2.1.1). Catalysed by carbonic anhydrase: cynT (HPF_02395), can1 (HPF_13245), can2 (HPF_21140); carbonic anhydrase: cah (HPF_20765); carbonic anhydrase: dapH (HPF_17750).
Maltose <=> D-Glucose. Maltose + H2O <=> 2 D-Glucose (R00028, EC 3.2.1.20). Catalysed by alpha-glucosidase: malL.
Maltose <=> D-Glucose. Amylose + n D-Glucose <=> n Maltose (R05196, EC 2.4.1.25). Catalysed by 4-alpha-glucanotransferase: malQ.
Tetrahydrobiopterin <=> 4a-Hydroxytetrahydrobiopterin. L-Phenylalanine + Tetrahydrobiopterin + Oxygen <=> L-Tyrosine + 4a-Hydroxytetrahydrobiopterin (R07211, EC 1.14.16.1). Catalysed by phenylalanine-4-hydroxylase: phhA.
4a-Hydroxytetrahydrobiopterin <=> Dihydrobiopterin. 4a-Hydroxytetrahydrobiopterin <=> Dihydrobiopterin + H2O (R04734, EC 4.2.1.96). Catalysed by 4a-hydroxytetrahydrobiopterin dehydratase: phhB (HPF_08795).
Tetrahydrobiopterin <=> 7,8-Dihydrobiopterin. Tetrahydrobiopterin + NADP+ <=> 7,8-Dihydrobiopterin + NADPH + H+ (R11765, EC 1.5.1.3). Catalysed by dihydrofolate reductase: folA.
L-Ornithine <=> L-Proline. L-Ornithine <=> L-Proline + Ammonia (R00671, EC 4.3.1.12). Catalysed by ornithine cyclodeaminase: rapL (HPF_05975).
O-Acetyl-L-serine <=> S-Sulfo-L-cysteine. O-Acetyl-L-serine + Thiosulfate <=> S-Sulfo-L-cysteine + Acetate (R03132, EC 2.5.1.144). Catalysed by S-sulfo-L-cysteine synthase (O-acetyl-L-serine-dependent): cysM (HPF_04815).
Naringenin <=> Naringenin 7-O-beta-D-glucoside. Naringenin 7-O-beta-D-glucoside + H2O <=> Naringenin + beta-D-Glucose (R13081, EC 3.2.1.21). Catalysed by beta-glucosidase: bglB.
(S)-4-Hydroxymandelonitrile <=> Dhurrin. Dhurrin + H2O <=> (S)-4-Hydroxymandelonitrile + beta-D-Glucose (R10035, EC 3.2.1.21). Catalysed by beta-glucosidase: bglB.
Reduced FMN <=> FMN. Reduced FMN + NADP+ <=> FMN + NADPH + H+ (R05706, EC 1.5.1.38). Catalysed by FMN reductase: ssuE.
Reduced FMN <=> Prenylated FMNH2. Dimethylallyl phosphate + Reduced FMN <=> Prenylated FMNH2 + Orthophosphate (R11225, EC 2.5.1.129). Catalysed by flavin prenyltransferase: ubiX2.
2-Hydroxy-5-carboxymethylmuconate semialdehyde <=> 5-Carboxymethyl-2-hydroxymuconate. 2-Hydroxy-5-carboxymethylmuconate semialdehyde + NADP+ + H2O <=> 5-Carboxymethyl-2-hydroxymuconate + NADPH + H+ (R04419, EC 1.1.1.312). Catalysed by 2-hydroxy-4-carboxymuconate semialdehyde hemiacetal dehydrogenase: ligC.
2-Hydroxyhepta-2,4-dienedioate <=> 2,4-Dihydroxyhept-2-enedioate. 2-Hydroxyhepta-2,4-dienedioate + H2O <=> 2,4-Dihydroxyhept-2-enedioate (R06897, EC 4.2.1.-). Catalysed by 2-oxo-hept-3-ene-1,7-dioate hydratase: tesE1 (HPF_01705).
2-Oxohept-3-enedioate <=> 2,4-Dihydroxyhept-2-enedioate. 2-Oxohept-3-enedioate + H2O <=> 2,4-Dihydroxyhept-2-enedioate (R04132, EC 4.2.1.-). Catalysed by 2-oxo-hept-3-ene-1,7-dioate hydratase: tesE1.
Methylamine <=> Formaldehyde. Methylamine + H2O + 2 Amicyanin <=> Formaldehyde + Ammonia + 2 Reduced amicyanin + 2 H+ (R00606, EC 1.4.9.1). Catalysed by quinohemoprotein amine dehydrogenase: HPF_21410.
S-(Hydroxymethyl)glutathione <=> S-Formylglutathione. S-(Hydroxymethyl)glutathione + NAD+ <=> S-Formylglutathione + NADH + H+ (R06983, EC 1.1.1.284). Catalysed by S-(hydroxymethyl)glutathione dehydrogenase / alcohol dehydrogenase: flhA1.
S-Formylglutathione <=> Formate. S-Formylglutathione + H2O <=> Formate + Glutathione (R00527, EC 3.1.2.12). Catalysed by S-formylglutathione hydrolase: fghA (HPF_05350).
D-Galacturonate <=> D-Galactaro-1,5-lactone. D-Galacturonate + NAD+ <=> D-Galactaro-1,5-lactone + NADH + H+ (R10841, EC 1.1.1.203). Catalysed by uronate dehydrogenase: rmlB (HPF_05190).
Methyl acetate <=> Acetate. Methyl acetate + H2O <=> Acetate + Methanol (R10705, EC 3.1.1.114). Catalysed by methyl acetate hydrolase: estB2 (HPF_05850).
Molybdoenzyme molybdenum cofactor <=> Guanylyl molybdenum cofactor. Molybdoenzyme molybdenum cofactor + GTP <=> Guanylyl molybdenum cofactor + Diphosphate (R11581, EC 2.7.7.77). Catalysed by molybdenum cofactor guanylyltransferase: mobA (HPF_14235).
5-Oxoproline <=> L-Glutamate. ATP + 5-Oxoproline + 2 H2O <=> ADP + Orthophosphate + L-Glutamate (R00251, EC 3.5.2.9). Catalysed by 5-oxoprolinase (ATP-hydrolysing) subunit A: HPF_17290; 5-oxoprolinase (ATP-hydrolysing) subunit C: kipA (HPF_17285).
Propanoate <=> Propanoyl-CoA. ATP + Propanoate + CoA <=> ADP + Orthophosphate + Propanoyl-CoA (R00920, EC 6.2.1.13). Catalysed by acetate---CoA ligase (ADP-forming): HPF_07870, sucC1.
Propanoate <=> Propanoyl-CoA. ATP + Propanoate + CoA <=> AMP + Diphosphate + Propanoyl-CoA (R00925, EC 6.2.1.1, 6.2.1.17). Catalysed by acetyl-CoA synthetase: acsA2, acsA4, acsA5, acsA6; propionyl-CoA synthetase: acsA3 (HPF_10560).
D-Tagatose 6-phosphate <=> D-Tagatose 1,6-bisphosphate. D-Tagatose 6-phosphate + ATP <=> D-Tagatose 1,6-bisphosphate + ADP (R03236, EC 2.7.1.11). Catalysed by 6-phosphofructokinase 2: pfkB; ATP-dependent phosphofructokinase / diphosphate-dependent phosphofructokinase: pfp.
D-Tagatose 6-phosphate <=> D-Tagatose 1,6-bisphosphate. CTP + D-Tagatose 6-phosphate <=> CDP + D-Tagatose 1,6-bisphosphate (R03237, EC 2.7.1.11). Catalysed by 6-phosphofructokinase 2: pfkB.
D-Tagatose 6-phosphate <=> D-Tagatose 1,6-bisphosphate. UTP + D-Tagatose 6-phosphate <=> UDP + D-Tagatose 1,6-bisphosphate (R03238, EC 2.7.1.11). Catalysed by 6-phosphofructokinase 2: pfkB.
D-Tagatose 6-phosphate <=> D-Tagatose 1,6-bisphosphate. ITP + D-Tagatose 6-phosphate <=> IDP + D-Tagatose 1,6-bisphosphate (R03239, EC 2.7.1.11). Catalysed by 6-phosphofructokinase 2: pfkB.
myo-Inositol 4-phosphate <=> myo-Inositol. myo-Inositol 4-phosphate + H2O <=> myo-Inositol + Orthophosphate (R01186, EC 3.1.3.25). Catalysed by myo-inositol-1(or 4)-monophosphatase: suhB.
4-Aminobutyraldehyde <=> 4-Aminobutanoate. 4-Aminobutyraldehyde + NADP+ + H2O <=> 4-Aminobutanoate + NADPH + H+ (R01986, EC 1.2.1.3). Catalysed by aldehyde dehydrogenase (NAD+): alkH.
4-Aminobutyraldehyde <=> 4-Aminobutanoate. 4-Aminobutyraldehyde + NAD+ + H2O <=> 4-Aminobutanoate + NADH + H+ (R02549, EC 1.2.1.3, 1.2.1.-). Catalysed by aldehyde dehydrogenase (NAD+): alkH; 4-guanidinobutyraldehyde dehydrogenase / NAD-dependent aldehyde dehydrogenase: puuC.
Putrescine <=> 4-Aminobutyraldehyde. Putrescine + Pyruvate <=> 4-Aminobutyraldehyde + L-Alanine (R08714, EC 2.6.1.113). Catalysed by putrescine---pyruvate transaminase: tpa (HPF_00600), bioA1 (HPF_05400).
5-Hydroxy-N-formylkynurenine <=> 5-Hydroxykynurenine. 5-Hydroxy-N-formylkynurenine + H2O <=> 5-Hydroxykynurenine + Formate (R04911, EC 3.5.1.9). Catalysed by arylformamidase: kynB3.
3,4-Dihydroxymandelaldehyde <=> 3,4-Dihydroxyphenylethyleneglycol. 3,4-Dihydroxyphenylethyleneglycol + NAD+ <=> 3,4-Dihydroxymandelaldehyde + NADH + H+ (R04880, EC 1.1.1.1). Catalysed by S-(hydroxymethyl)glutathione dehydrogenase / alcohol dehydrogenase: flhA1.
Creatinine <=> Creatine. Creatinine + H2O <=> Creatine (R01884, EC 3.5.2.10). Catalysed by creatinine amidohydrolase: crnA (HPF_00350), HPF_21335.
Creatinine <=> N-Methylhydantoin. Creatinine + H2O <=> N-Methylhydantoin + Ammonia (R02922, EC 3.5.4.21). Catalysed by cytosine/creatinine deaminase: codA2.
L-Glutamate 5-semialdehyde <=> L-Glutamate. L-Glutamate 5-semialdehyde + NAD+ + H2O <=> L-Glutamate + NADH + H+ (R00245, EC 1.2.1.88). Catalysed by RHH-type transcriptional regulator, proline utilization regulon repressor / proline dehydrogenase / delta 1-pyrroline-5-carboxylate dehydrogenase: putA.
Parapyruvate <=> Pyruvate. Parapyruvate <=> 2 Pyruvate (R00008, EC 4.1.3.17). Catalysed by 4-hydroxy-4-methyl-2-oxoglutarate aldolase: proA1 (HPF_08015), proA2 (HPF_08070).
sn-Glycerol 3-phosphate <=> Glycerone phosphate. sn-Glycerol 3-phosphate + NAD+ <=> Glycerone phosphate + NADH + H+ (R00842, EC 1.1.1.94). Catalysed by glycerol-3-phosphate dehydrogenase (NAD(P)+): gpsA (HPF_04985).
sn-Glycerol 3-phosphate <=> Glycerone phosphate. sn-Glycerol 3-phosphate + NADP+ <=> Glycerone phosphate + NADPH + H+ (R00844, EC 1.1.1.94). Catalysed by glycerol-3-phosphate dehydrogenase (NAD(P)+): gpsA.
sn-Glycerol 3-phosphate <=> Glycerol. ATP + Glycerol <=> ADP + sn-Glycerol 3-phosphate (R00847, EC 2.7.1.30). Catalysed by glycerol kinase: glpK (HPF_02945).
sn-Glycerol 3-phosphate <=> Glycerone phosphate. sn-Glycerol 3-phosphate + FAD <=> Glycerone phosphate + FADH2 (R00848, EC 1.1.5.3). Catalysed by glycerol-3-phosphate dehydrogenase: glpD (HPF_02985); glycerol-3-phosphate dehydrogenase subunit C: glpC (HPF_04860).
sn-Glycerol 3-phosphate <=> 1-Acyl-sn-glycerol 3-phosphate. Acyl phosphate + sn-Glycerol 3-phosphate <=> 1-Acyl-sn-glycerol 3-phosphate + Orthophosphate (R12241, EC 2.3.1.275). Catalysed by acyl phosphate:glycerol-3-phosphate acyltransferase: plsY (HPF_07255).
1,2-Diacyl-sn-glycerol <=> Phosphatidate. ATP + 1,2-Diacyl-sn-glycerol <=> ADP + Phosphatidate (R02240, EC 2.7.1.107). Catalysed by diacylglycerol kinase (ATP): dgkA1 (HPF_11460), dgkA2 (HPF_14160).
Ethanolamine <=> Acetaldehyde. Ethanolamine <=> Acetaldehyde + Ammonia (R00749, EC 4.3.1.7). Catalysed by ethanolamine ammonia-lyase large subunit: eutB (HPF_21730); ethanolamine ammonia-lyase small subunit: eutC (HPF_21725).
CDP-diacylglycerol <=> Phosphatidylglycerophosphate. CDP-diacylglycerol + sn-Glycerol 3-phosphate <=> CMP + Phosphatidylglycerophosphate (R01801, EC 2.7.8.5). Catalysed by CDP-diacylglycerol---glycerol-3-phosphate 3-phosphatidyltransferase: pgsA (HPF_09665).
Phosphatidylglycerophosphate <=> Phosphatidylglycerol. Phosphatidylglycerophosphate + H2O <=> Phosphatidylglycerol + Orthophosphate (R02029, EC 3.1.3.27). Catalysed by phosphatidylglycerophosphatase A: pgpA (HPF_21650).
Cardiolipin <=> Phosphatidylglycerol. Phosphatidylglycerol + Phosphatidylethanolamine <=> Cardiolipin + Ethanolamine (R11062, EC 2.7.8.-). Catalysed by cardiolipin synthase C: clsA (HPF_16950).
D-Glucose 6-phosphate <=> D-Glucose. ATP + D-Glucose <=> ADP + D-Glucose 6-phosphate (R00299, EC 2.7.1.2). Catalysed by glucokinase: glk.
D-Glucose 6-phosphate <=> D-Fructose 6-phosphate (R00771, EC 5.3.1.9). Catalysed by glucose-6-phosphate isomerase: pgi.
Glutathione <=> Cys-Gly. Glutathione + H2O <=> Cys-Gly + L-Glutamate (R00494, EC 3.4.19.13). Catalysed by gamma-glutamyltranspeptidase / glutathione hydrolase: ywrD (HPF_07800), ggt (HPF_08210).
Cys-Gly <=> Glycine + L-Cysteine. Cys-Gly + H2O <=> L-Cysteine + Glycine (R00899, EC 3.4.11.1, 3.4.11.2). Catalysed by leucyl aminopeptidase: pepA (HPF_13610); aminopeptidase N: pepN (HPF_07220).
Glutathione <=> (5-L-Glutamyl)-L-amino acid. Glutathione + L-Amino acid <=> Cys-Gly + (5-L-Glutamyl)-L-amino acid (R01262, EC 2.3.2.2). Catalysed by gamma-glutamyltranspeptidase / glutathione hydrolase: ywrD, ggt.
Glutathione <=> R-S-Glutathione. RX + Glutathione <=> Halide + R-S-Glutathione (R03522, EC 2.5.1.18). Catalysed by glutathione S-transferase: yfcG1 (HPF_00235), gstB1 (HPF_00570), HPF_04550, HPF_05490, yfcG2 (HPF_07820), gstB2 (HPF_15135), HPF_16790, gstA (HPF_17090), yfcF (HPF_20610), gstB3 (HPF_21305), gstB4 (HPF_22195), gst (HPF_22870).
R-S-Glutathione <=> R-S-Cysteinylglycine. R-S-Glutathione + H2O <=> R-S-Cysteinylglycine + L-Glutamate (R03916, EC 2.3.2.2). Catalysed by gamma-glutamyltranspeptidase / glutathione hydrolase: ywrD, ggt.
R-S-Cysteinylglycine <=> S-Substituted L-cysteine. R-S-Cysteinylglycine + H2O <=> S-Substituted L-cysteine + Glycine (R04951, EC 3.4.11.1, 3.4.11.2). Catalysed by leucyl aminopeptidase: pepA; aminopeptidase N: pepN.
Glutathione disulfide <=> Glutathione. 2 Glutathione + NADP+ <=> Glutathione disulfide + NADPH + H+ (R00115, EC 1.8.1.7). Catalysed by glutathione reductase (NADPH): garB (HPF_03325).
Glutathione <=> 5-Oxoproline + Cys-Gly. Glutathione <=> Cys-Gly + 5-Oxoproline (R11861, EC 4.3.2.7). Catalysed by glutathione-specific gamma-glutamylcyclotransferase: HPF_07175.
Glutathione disulfide <=> Glutathione. Hydrogen peroxide + 2 Glutathione <=> Glutathione disulfide + 2 H2O (R00274, EC 1.11.1.9). Catalysed by glutathione peroxidase: gpx1 (HPF_01165), gpx2 (HPF_02470).
Glutathione disulfide <=> Glutathione. 2 Glutathione + ROOH <=> Glutathione disulfide + H2O + ROH (R12578, EC 1.11.1.27). Catalysed by glutaredoxin/glutathione-dependent peroxiredoxin: HPF_02090.
Nitroalkane <=> Nitrite. Ethylnitronate + Oxygen + Reduced FMN <=> Acetaldehyde + Nitrite + FMN + H2O (R00025, EC 1.13.12.16). Catalysed by nitronate monooxygenase: HPF_01670, HPF_08670, HPF_22390.
Peptide <=> L-Proline. Peptide + H2O <=> L-Proline + Peptide (R00135, EC 3.4.11.5). Catalysed by proline iminopeptidase: pip2 (HPF_17475), pip3 (HPF_18245).
(R)-Malate <=> Pyruvate. (R)-Malate + NAD+ <=> Pyruvate + CO2 + NADH + H+ (R00215, EC 1.1.1.83). Catalysed by tartrate dehydrogenase/decarboxylase / D-malate dehydrogenase: dmlA (HPF_09680).
4-Carboxy-4-hydroxy-2-oxoadipate <=> Oxaloacetate. 4-Carboxy-4-hydroxy-2-oxoadipate <=> Oxaloacetate + Pyruvate (R00350, EC 4.1.3.17). Catalysed by 4-hydroxy-4-methyl-2-oxoglutarate aldolase: proA1, proA2.
4-Hydroxy-2-oxoglutarate <=> Glyoxylate. 4-Hydroxy-2-oxoglutarate <=> Pyruvate + Glyoxylate (R00470, EC 4.1.3.42). Catalysed by 2-dehydro-3-deoxyphosphogluconate aldolase / (4S)-4-hydroxy-2-oxoglutarate aldolase: eda.
L-Asparagine <=> L-Aspartate. L-Asparagine + H2O <=> L-Aspartate + Ammonia (R00485, EC 3.5.1.1). Catalysed by L-asparaginase: ansA (HPF_13515).
L-Asparagine <=> L-Aspartate. ATP + L-Aspartate + L-Glutamine + H2O <=> AMP + Diphosphate + L-Asparagine + L-Glutamate (R00578, EC 6.3.5.4). Catalysed by asparagine synthase (glutamine-hydrolysing): asnB (HPF_10950).
ITP <=> IMP. ITP + H2O <=> IMP + Diphosphate (R00720, EC 3.6.1.66). Catalysed by XTP/dITP diphosphohydrolase: rdgB.
ITP <=> IDP. ATP + IDP <=> ADP + ITP (R00722, EC 2.7.4.6). Catalysed by nucleoside-diphosphate kinase: ndk.
Ethanol <=> Acetaldehyde. Ethanol + NAD+ <=> Acetaldehyde + NADH + H+ (R00754, EC 1.1.1.1). Catalysed by S-(hydroxymethyl)glutathione dehydrogenase / alcohol dehydrogenase: flhA1.
